Organism: Saccharomyces cerevisiae S288C
Source: YMDB

## Reactions of these enzymes among the pathway's metabolites
1. PE(14:0/16:0) + S-Adenosylmethionine => PE-NMe(14:0/16:0) + Hydrogen Ion + S-Adenosylhomocysteine; enzyme: Phosphatidylethanolamine N-methyltransferase (PEM1)
2. PE-NMe(14:0/16:0) + S-Adenosyl-L-methionine => PE-NMe2(14:0/16:0) + S-Adenosylhomocysteine + hydron; enzyme: Methylene-fatty-acyl-phospholipid synthase (OPI3)
3. PE-NMe2(14:0/16:0) + S-Adenosyl-L-methionine => S-Adenosylhomocysteine + hydron + PC(14:0/16:0); enzyme: Methylene-fatty-acyl-phospholipid synthase (OPI3)
4. PE-NMe2(14:0/16:0) + S-Adenosylmethionine => S-Adenosylhomocysteine + Hydrogen Ion + PC(14:0/16:0); enzyme: Methylene-fatty-acyl-phospholipid synthase (OPI3)
5. PE-NMe(14:0/16:0) + S-Adenosylmethionine => PE-NMe2(14:0/16:0) + S-Adenosylhomocysteine + Hydrogen Ion; enzyme: Methylene-fatty-acyl-phospholipid synthase (OPI3)

## Proteins
Phosphatidylethanolamine N-methyltransferase (PEM1, YGR157W, P05374); Methylene-fatty-acyl-phospholipid synthase (OPI3, YJR073C, P05375)

## Metabolites
S-Adenosylhomocysteine; S-Adenosylmethionine; S-Adenosyl-L-methionine; hydron; PA(16:0/16:1(9Z)); PC(14:0/16:0); PE-NMe2(14:0/16:0); PE-NMe(14:0/16:0); PE(14:0/16:0)

Pathway: Phosphatidylcholine biosynthesis PC(14:0/16:0) (PW002859)